Porphyrin and chlorophyll metabolism in Saccharomyces cerevisiae S288C
Subsystem of Model Exported from COBRA Toolbox (hongzhonglu/yeast_GEM_multi_omics_analysis), a genome-scale metabolic model of Saccharomyces cerevisiae S288C. It holds 12 reactions and 21 genes.

1. 5-aminolevulinate synthase
   H+ + L-glycine + succinyl-CoA -> 5-aminolevulinate + carbon dioxide + coenzyme A  (cytoplasm)
   Genes: HEM1 [YDR232W]

2. porphobilinogen synthase
   2 5-aminolevulinate -> H+ + 2 H2O + porphobilinogen  (cytoplasm)
   Genes: HEM2 [YGL040C]

3. hydroxymethylbilane synthase
   H2O + 4 porphobilinogen -> 4 ammonium + preuroporphyrinogen  (cytoplasm)
   Genes: HEM3 [YDL205C]

4. uroporphyrinogen-III synthase
   preuroporphyrinogen -> H2O + uroporphyrinogen III  (cytoplasm)
   Genes: HEM4 [YOR278W]

5. uroporphyrinogen decarboxylase (uroporphyrinogen III)
   4 H+ + uroporphyrinogen III -> 4 carbon dioxide + coproporphyrinogen III  (cytoplasm)
   Genes: HEM12 [YDR047W]

6. coproporphyrinogen oxidase (O2 required)
   coproporphyrinogen III + 2 H+ + oxygen -> 2 carbon dioxide + 2 H2O + protoporphyrinogen  (cytoplasm)
   Genes: HEM13 [YDR044W]

7. protoporphyrinogen oxidase
   3 oxygen + 2 protoporphyrinogen -> 6 H2O + 2 protoporphyrin  (cytoplasm)
   Genes: HEM14 [YER014W]

8. ferrochelatase
   iron(2+) + protoporphyrin -> ferroheme b + 2 H+  (cytoplasm)
   Genes: HEM15 [YOR176W]

9. Heme O synthase
   farnesyl diphosphate + ferroheme b + H2O -> diphosphate + heme o  (cytoplasm)
   Genes: COX10 [YPL172C]

10. heme O monooxygenase
   heme o + NADH + oxygen -> H2O + heme a + NAD  (cytoplasm)
   Genes: COX15 [YER141W] or (ARH1 [YDR376W] and YAH1 [YPL252C])

11. Cytochrome c apocytochrome-c-lyase
   Cytochrome c <-> ferroheme b + Apocytochrome c  (cytoplasm)
   Genes: CYC3 [YAL039C] or CYT2 [YKL087C]
   Note: added after new annotation (PR #142) | MetaNetX ID curated (PR #220)

12. Fe(II):NADP+ oxidoreductase
   NADPH + 2 iron(3+) <-> H+ + 2 iron(2+) + NADP(+)  (cytoplasm)
   Genes: FRE8 [YLR047C] or FRE2 [YKL220C] or FRE1 [YLR214W] or FRE4 [YNR060W] or FRE7 [YOL152W] or FRE3 [YOR381W] or FRE5 [YOR384W]
   Note: added after new annotation (PR #142)

Genes: HEM1, HEM13, HEM15, COX15, ARH1, YAH1, COX10, HEM3, HEM2, HEM14, HEM12, HEM4, CYC3, CYT2, FRE8, FRE2, FRE1, FRE4, FRE7, FRE3, FRE5